One subsystem of AGORA2 Enterobacter sp MGH 8, a genome-scale metabolic model of Enterobacter sp MGH 8, version 2.01: 7 reactions and 9 genes.

- ATP + GTP + Water + sulfate => 5-adenylyl sulfate(2-) + GDP + hydrogenphosphate + Diphosphate in the cytosol. Sulfate adenyltransferase (EC 2.7.7.4), encoded by L354_RS06490 and L354_RS06485. MetaNetX MNXR69878.
- 3 Water + Hydrogen sulfide + 3 Nicotinamide adenine dinucleotide phosphate <=> 5 proton + 3 Nicotinamide adenine dinucleotide phosphate - reduced + Sulfite in the cytosol. sulfite reductase (NADPH2) (EC 1.8.2.2), encoded by L354_RS06460 and L354_RS06465. MetaNetX MNXR84247.
- hydrogen cyanide + thiosulfate(2-) <=> proton + Sulfite + thiocyanate in the cytosol. Thiosulfate Sulfurtransferase (EC 2.8.1.1), encoded by L354_RS03205. MetaNetX MNXR68599.
- 2-Oxoglutarate + O2 + Taurine => Aminoacetaldehyde + Carbon dioxide + proton + Sulfite + Succinate in the cytosol. Taurine dioxygenase (EC 1.14.11.17), encoded by L354_RS18525. MetaNetX MNXR69939.
- Reduced FMN + O2 + Taurine => Aminoacetaldehyde + FMN + Water + proton + Sulfite in the cytosol. FMN-dependent monooxygenase taurine, encoded by L354_RS15625. MetaNetX MNXR82821.
- Water + Phosphoadenosine phosphosulfate + Reduced thioredoxin => AMP + 2 proton + hydrogenphosphate + Sulfite + Oxidized thioredoxin in the cytosol. AMP,sulfite:thioredoxin-disulfide oxidoreductase(adenosine-5-phosphosulfate-forming) (EC 1.8.4.10), encoded by L354_RS06470 and unknown gene. MetaNetX MNXR81713.
- proton + Nicotinamide adenine dinucleotide phosphate - reduced + Oxidized thioredoxin <=> Nicotinamide adenine dinucleotide phosphate + Reduced thioredoxin in the cytosol. Thioredoxin reductase (EC 1.8.1.9), encoded by L354_RS15840. MetaNetX MNXR84310.

Genes: L354_RS06470, L354_RS06490, L354_RS06485, L354_RS06460, L354_RS06465, L354_RS18525, L354_RS15625, L354_RS03205, L354_RS15840

Subsystem: Sulfur metabolism